Pantothenate and CoA biosynthesis in Gardnerella vaginalis
Subsystem of 2702.157 (emmamglass/Gardnerella_Pangenome), a genome-scale metabolic model of Gardnerella vaginalis. It holds 8 reactions and 6 genes.
The model file names no subsystems; reactions are grouped by the subsystem or pathway that their identifiers have in BiGG, VMH, KEGG or MetaCyc, so a group may be only a fragment of its pathway.
Identifiers like gva:HMPREF0424_1043 are KEGG genes, often of other species, which seem to stand in for this genome's matching genes.

1. Acetolactate Synthase, EC 2.2.1.6
   2 Pyruvate + H+ -> ALCTT + CO2  (cytosol)
   Genes: gva:HMPREF0424_1043

2. ATP:pantothenate 4'-phosphotransferase, EC 2.7.1.33, 2.7.1.34
   Pantetheine + ATP <-> Phosphopantetheine + ADP + H+  (cytosol)
   Genes: gva:HMPREF0424_1063

3. Pantetheine-Phosphate Adenylyltransferase, EC 2.7.7.3
   ATP + Phosphopantetheine -> Dephospho-CoA + PPi  (cytosol)
   Genes: gva:HMPREF0424_0332

4. Dephospho-Coa Kinase, EC 2.7.1.24
   ATP + Dephospho-CoA -> ADP + CoA + H+  (cytosol)
   Genes: gva:HMPREF0424_0605

5. ATP:pantothenate 4'-phosphotransferase, EC 2.7.1.33
   PAN + ATP <-> 4-phosphopantothenate + ADP + H+  (cytosol)
   Genes: gva:HMPREF0424_1063

6. ATP:pantothenate 4'-phosphotransferase, EC 2.7.1.33
   N-Pantothenoylcysteine + ATP <-> (R)-4'-Phosphopantothenoyl-L-cysteine + ADP + H+  (cytosol)
   Genes: gva:HMPREF0424_1063

7. CoA:apo-[acyl-carrier-protein] pantetheinephosphotransferase, EC 2.7.8.-, 2.7.8.7
   apo-ACP + CoA <-> Adenosine 3-5-bisphosphate + ACP  (cytosol)
   Genes: gva:HMPREF0424_1194

8. (R)-Pantoate:NADP+ 2-oxidoreductase, EC 1.1.1.169
   Pantoate + NADP <-> 2-Dehydropantoate + NADPH + H+  (cytosol)
   Genes: gva:HMPREF0424_1333